# Cardiolipin Biosynthesis CL(15:0/15:1(9Z)/18:1(9Z)/20:1(11Z)) (PW011713)

Organism: Saccharomyces cerevisiae S288C
Source: YMDB

## Reactions of these enzymes among the pathway's metabolites
1. PA(15:0/15:1(9Z)) + Hydrogen Ion + Cytidine triphosphate => Pyrophosphate + CDP-DG(15:0/15:1(9Z)); enzyme: Phosphatidate cytidylyltransferase (CDS1), Phosphatidate cytidylyltransferase, mitochondrial (TAM41)
2. CDP-DG(15:0/15:1(9Z)) + Glycerol 3-phosphate => PGP(15:0/15:1(9Z)) + Hydrogen Ion + Cytidine monophosphate; enzyme: CDP-diacylglycerol--glycerol-3-phosphate 3-phosphatidyltransferase (PGS1)
3. PGP(15:0/15:1(9Z)) + Water => Phosphate + PG(15:0/15:1(9Z)); enzyme: Phosphatidylglycerophosphatase GEP4, mitochondrial (GEP4)
4. PG(15:0/15:1(9Z)) + CDP-DG(18:1(9Z)/20:1(11Z)) => Cytidine monophosphate + Hydrogen Ion + CL(15:0/15:1(9Z)/18:1(9Z)/20:1(11Z)); enzyme: Cardiolipin synthase (CRD1)
5. CL(15:0/15:1(9Z)/18:1(9Z)/20:1(11Z)) => 1-MLCL(0:0/16:0/16:0/16:0); enzyme: Cld1p (N1P9W4)
6. 2-MLCL(16:0/16:0/16:0/0:0) => CL(15:0/15:1(9Z)/18:1(9Z)/20:1(11Z)); enzyme: Taz1p (N1NWI7)

## Proteins
Probable 1-acyl-sn-glycerol-3-phosphate acyltransferase (SLC1, YDL052C, P33333); Glycerol-3-phosphate O-acyltransferase 1 (GPT1, YBL011W, P32784); Glycerol-3-phosphate O-acyltransferase 2 (GPT2, YKR067W, P36148); Lysophospholipid acyltransferase (ALE1, YOR175C, Q08548); CDP-diacylglycerol--glycerol-3-phosphate 3-phosphatidyltransferase (PGS1, YCL004W, P25578); Phosphatidate cytidylyltransferase (CDS1, YBR029C, P38221); Cardiolipin synthase (CRD1, YDL142C, Q07560); Lipase 5 (TGL5, YOR081C, Q12043); Lipase 4 (TGL4, YKR089C, P36165); Phosphatidylglycerophosphatase GEP4, mitochondrial (GEP4, YHR100C, P38812); Taz1p (N1NWI7); Cld1p (N1P9W4); Mitochondrial distribution and morphology protein 35 (MDM35, YKL053C-A, O60200); Mitochondrial distribution and morphology protein 10 (MDM10, YAL010C, P18409); Maintenance of mitochondrial morphology protein 1 (MMM1, YLL006W, P41800); Mitochondrial distribution and morphology protein 34 (MDM34, YGL219C, P53083); Phosphatidate cytidylyltransferase, mitochondrial (TAM41, YGR046W, P53230); Protein UPS1, mitochondrial (UPS1, YLR193C, Q05776); Lysophosphatidic acid:oleoyl-CoA acyltransferase 1 (LOA1, YPR139C, Q06508); Mitochondrial distribution and morphology protein 12 (MDM12, YOL009C, Q92328)

## Metabolites
Coenzyme A; Glycerol 3-phosphate; Pyrophosphate; LPA(16:0/0:0); Cytidine triphosphate; Palmityl-CoA; Dihydroxyacetone phosphate; Cytidine monophosphate; NADPH; NADP; hexadec-2-enoyl-CoA; palmitoyl-CoA; hydron; water; phosphate; PA(16:0/16:1(9Z)); CL(15:0/15:1(9Z)/18:1(9Z)/20:1(11Z)); 1-MLCL(0:0/16:0/16:0/16:0); 2-MLCL(16:0/16:0/16:0/0:0); CDP-DG(15:0/15:1(9Z)); CDP-DG(18:1(9Z)/20:1(11Z)); PA(15:0/15:1(9Z)); PGP(15:0/15:1(9Z)); PG(15:0/15:1(9Z)); Glycerone phosphate